1496.3082.PATRIC.KEGGprot.bhi (csbl/cdifficile_diet_interactions): D-Alanine metabolism
Organism: an organism or community that the file does not name
3 reactions and 6 genes.
The model file names no subsystems; reactions are grouped by the subsystem or pathway that their identifiers have in BiGG, VMH, KEGG or MetaCyc, so a group may be only a fragment of its pathway.
Gene identifiers with a prefix, such as cth:Cthe_2697, appear to be sequence matches in KEGG and can belong to other species.

- L-Alanine <=> D-Alanine in the cytosol. ALAR (EC 5.1.1.1), encoded by cth:Cthe_2697 or cdf:CD630_34630.
- 2 D-Alanine + ATP => Ala-Ala + ADP + Phosphate + H+ in the cytosol. ALAALAr (EC 6.3.2.4), encoded by mmn:midi_01206 or cdf:CD630_14080.
- (Ribitol phosphate)n + ATP + D-Alanine <=> O-D-Alanyl-poly(ribitol phosphate) + PPi + AMP + H+ in the cytosol. D-Alanine:poly(ribitol phosphate) ligase (AMP-forming) (EC 6.1.1.13), encoded by cdf:CD630_28530 or cdc:CD196_2695.